# Cardiolipin Biosynthesis CL(i-12:0/i-16:0/a-15:0/i-13:0)[rac] (SMP0568848)

Organism: Bos taurus
Category: Metabolite Pathway / Metabolic
Propagated by homology from SMP0442347

## Description
Cardiolipin (CL) is an important component of the inner mitochondrial membrane where it constitutes about 20% of the total lipid composition. It is essential for the optimal function of numerous enzymes that are involved in mitochondrial energy metabolism (Wikipedia). Cardiolipin biosynthesis occurs mainly in the mitochondria, but there also exists an alternative synthesis route for CDP-diacylglycerol that takes place in the endoplasmic reticulum. This second route may supplement this pathway. All membrane-localized enzymes are coloured dark green in the image. First, dihydroxyacetone phosphate (or glycerone phosphate) from glycolysis is used by the cytosolic enzyme glycerol-3-phosphate dehydrogenase [NAD(+)] to synthesize sn-glycerol 3-phosphate. Second, the mitochondrial outer membrane enzyme glycerol-3-phosphate acyltransferase esterifies an acyl-group to the sn-1 position of sn-glycerol 3-phosphate to form 1-acyl-sn-glycerol 3-phosphate (lysophosphatidic acid or LPA). Third, the enzyme 1-acyl-sn-glycerol-3-phosphate acyltransferase converts LPA into phosphatidic acid (PA or 1,2-diacyl-sn-glycerol 3-phosphate) by esterifying an acyl-group to the sn-2 position of the glycerol backbone. PA is then transferred to the inner mitochondrial membrane to continue cardiolipin synthesis. Fourth, magnesium-dependent phosphatidate cytidylyltransferase catalyzes the conversion of PA into CDP-diacylglycerol. Fifth, CDP-diacylglycerol--glycerol-3-phosphate 3-phosphatidyltransferase synthesizes phosphatidylglycerophosphate (PGP). Sixth, phosphatidylglycerophosphatase and protein-tyrosine phosphatase dephosphorylates PGP to form phosphatidylglycerol (PG). Last, cardiolipin synthase catalyzes the synthesis of cardiolipin by transferring a phosphatidyl group from a second CDP-diacylglycerol to PG. It requires a divalent metal cation cofactor.

## Reactions among these elements
1. Dihydroxyacetone phosphate + NADH => Glycerol 3-phosphate + NAD; catalyst: Glycerol-3-phosphate dehydrogenase [NAD(+)], cytoplasmic (GPD1)
2. Isododecanoyl-CoA + Glycerol 3-phosphate => Coenzyme A + LysoPA(i-12:0/0:0); catalyst: Glycerol-3-phosphate acyltransferase
3. LysoPA(i-12:0/0:0) + Isohexadecanoyl-CoA => PA(i-12:0/i-16:0) + Coenzyme A; catalyst: 1-Acyl-sn-glycerol-3-phosphate acyltransferase epsilon
4. Cytidine triphosphate + PA(i-12:0/i-16:0) => Pyrophosphate + CDP-DG(i-12:0/i-16:0); catalyst: Phosphatidate cytidylyltransferase 2
5. CDP-DG(i-12:0/i-16:0) + Glycerol 3-phosphate => PGP(i-12:0/i-16:0) + Cytidine monophosphate; catalyst: CDP-diacylglycerol--glycerol-3-phosphate 3-phosphatidyltransferase, mitochondrial

## Proteins
Glycerol-3-phosphate dehydrogenase [NAD(+)], cytoplasmic (GPD1, Q5EA88); Glycerol-3-phosphate dehydrogenase [NAD(+)], cytoplasmic (GPD1, Q2HJE6); Phosphatidate cytidylyltransferase 2 (CDS2, A0JNC1); CDP-diacylglycerol--glycerol-3-phosphate 3-phosphatidyltransferase, mitochondrial (PGS1, Q2KJ28); Glycerol-3-phosphate acyltransferase; 1-Acyl-sn-glycerol-3-phosphate acyltransferase epsilon; Phosphatidylglycerophosphatase and protein-tyrosine phosphatase 1; Cardiolipin synthase

## Genes in the diagram
GPAM, AGPAT4, PTPMT1, CRLS1

## Metabolites
CDP-DG(a-15:0/i-13:0); CDP-DG(i-12:0/i-16:0); Coenzyme A; Cytidine monophosphate; Cytidine triphosphate; Dihydroxyacetone phosphate; Glycerol 3-phosphate; Hydrogen Ion; Isododecanoyl-CoA; Isohexadecanoyl-CoA; LysoPA(i-12:0/0:0); NAD; NADH; PA(i-12:0/i-16:0); PG(16:0/16:0); PGP(i-12:0/i-16:0); Phosphate; Pyrophosphate; Water

## References
PMID 16305752, PMID 16276094, PMID 19393038